One subsystem of AGORA2 Escherichia coli KTE65, a genome-scale metabolic model of Escherichia coli KTE65, version 2.01: 8 reactions and 9 genes.

- CMP-N-acetyl-beta-neuraminate(2-) + alpha-N-acetylneuraminosyl-(2->3)-beta-D-galactosyl-(1->4)-beta-D-glucosylceramide(1-) <-> CMP + GD3 + H+ in the cytosol. CMP-N-acetylneuraminate:alpha-N-acetylneuraminyl-2,3-beta-D-galactoside alpha-2,8-N-acetylneuraminyltransferase, encoded by WP_000347226.1 or A1U3_RS23010.
- alpha-N-Acetylneuraminyl-2,3-beta-D-galactosyl-R + CMP-N-acetyl-beta-neuraminate(2-) <-> alpha-N-Acetylneuraminyl-2,8-alpha-N-acetylneuraminyl-2,3-beta-D- galactosyl-R + CMP + H+ in the cytosol. CMP-N-acetylneuraminate:alpha-N-acetylneuraminyl-2,3-beta-D-galactoside alpha-2,8-N-acetylneuraminyltransferase, encoded by A1U3_RS23010 or WP_000347226.1.
- N-acetylneuraminate + GT1b <-> GQ1 + H2O in the cytosol. Acylneuraminyl hydrolase, encoded by WP_000871492.1.
- N-acetylneuraminate + D-galactosyl-N-acylsphingosine + H+ <-> N-Acetylneuraminyl-Galactosylceramide + H2O in the cytosol. Acylneuraminyl hydrolase, encoded by WP_000871492.1.
- D-galactopyranose 1-phosphate + H2O <-> L-Galactose + phosphate in the cytosol. beta-L-galactose-1-phosphate phosphohydrolase, encoded by WP_001298457.1.
- Dolichyl phosphate D-mannose, human liver homolog + 10 H2O <-> dolichyl phosphate(2-) + 10 H+ + 10 D-Mannose in the cytosol. Dolichyl-beta-D-mannosyl-phosphate dolichylphosphohydrolase, encoded by WP_001329855.1.
- ganglioside GM1 + H2O <-> N-Acetyl-D-galactosaminyl-1,4-beta-N-acetylneuraminyl-2,3-alpha-D- galactosyl-1,4-beta-D-glucosylceramide + D-Galactose in the cytosol. D-Galactosyl-N-acetyl-D-galactosaminyl-(N-acetylneuraminyl)-D- galactosyl-D-glucosylceramide galactohydrolase, encoded by WP_000177872.1 or A1U3_RS23310.
- D-Galactosyl-1,4-beta-D-glucosyl-R + UDP-D-galactose(2-) <-> D-Galactosyl-1,3-beta-D-galactosyl-1,4-beta-D-glucosyl-R + H+ + UDP in the cytosol. UDP-alpha-D-galactose:D-galactosyl-(1->4)-beta-D-glucosyl-R 3-beta-galactosyltransferase, encoded by WP_000139678.1 or A1U3_RS00105.

Subsystem: N-glycan degradation